blankName (saracardoso/Metabolic_Models): Carnitine shuttle (peroxisomal)
Organism: Homo sapiens
8 reactions and 7 genes.

reaction | equation | compartment | EC | gene rule | PMID
MAR03027 | L-carnitine [cytosol] + malonyl-carnitin [peroxisome] => L-carnitine [peroxisome] + malonyl-carnitin [cytosol] | several | - | - | 14598172, 18406340, 6361812, 8132483, 1735445, 1988962, 2351134, 2355017, 7892212 Closed in the default model.
MAR03033 | L-carnitine [cytosol] + L-octanoylcarnitine [peroxisome] <=> L-carnitine [peroxisome] + L-octanoylcarnitine [cytosol] | several | - | SLC25A20 or SLC25A29 | 14598172, 18406340, 6361812, 8132483, 1735445, 1988962, 2351134, 2355017, 7892212
MAR03034 | CoA + L-octanoylcarnitine <=> L-carnitine + octanoyl-CoA | peroxisome | 2.3.1.137 | CROT | 1735445, 1988962, 2355017, 6361812, 7892212
MAR03035 | L-carnitine [cytosol] + O-propanoylcarnitine [peroxisome] <=> L-carnitine [peroxisome] + O-propanoylcarnitine [cytosol] | several | - | SLC25A20 or SLC25A29 | -
MAR03037 | CoA + O-propanoylcarnitine <=> L-carnitine + propanoyl-CoA | peroxisome | 2.3.1.137 | CRAT | 2351134, 12562770
MAR03028 | CoA + malonyl-carnitin => L-carnitine + malonyl-CoA | peroxisome | 2.3.1.21 | CPT1A or CPT1C or CPT1B | 1735445, 1988962, 2355017, 6361812, 7892212 Closed in the default model.
MAR03029 | L-carnitine [cytosol] + O-acetylcarnitine [peroxisome] => L-carnitine [peroxisome] + O-acetylcarnitine [cytosol] | several | - | CRAT | 14598172, 1735445, 18406340, 1988962, 2351134, 2355017, 6361812, 7892212, 8132483 Closed in the default model.
MAR03030 | CoA + O-acetylcarnitine => acetyl-CoA + L-carnitine | peroxisome | 2.3.1.7 | CRAT | 2351134, 12562770, 14598172, 2351134, 6361812, 8132483 Closed in the default model.

Genes: CPT1A, CPT1C, CPT1B, CRAT, SLC25A20, SLC25A29, CROT